Metabolic pathways - Pteropus alecto (black flying fox) (part 12 of 14)
KEGG pathway pale01100
Organism: Pteropus alecto (black flying fox) (Eukaryotes > Animals > Mammals > Chiroptera)
The steps and any description are KEGG's general ones. This genome's genes are matched to them by orthology.

[Further reactions]
- Nicotinamide D-ribonucleotide <=> NAD+. NAD+ + H2O <=> AMP + Nicotinamide D-ribonucleotide (R00103, EC 3.6.1.22, 3.6.1.9). Catalysed by ectonucleotide pyrophosphatase/phosphodiesterase family member 1/3: ENPP1, ENPP3; NAD+ diphosphatase: NUDT13, NUDT12.
- Nicotinamide D-ribonucleotide <=> NAD+. ATP + Nicotinamide D-ribonucleotide <=> Diphosphate + NAD+ (R00137, EC 2.7.7.1, 2.7.7.18). Catalysed by nicotinamide mononucleotide adenylyltransferase: NMNAT1, NMNAT2, NMNAT3.
- Nicotinamide D-ribonucleotide <=> Nicotinamide. Nicotinamide D-ribonucleotide + Diphosphate <=> Nicotinamide + 5-Phospho-alpha-D-ribose 1-diphosphate (R01271, EC 2.4.2.12). Catalysed by nicotinamide phosphoribosyltransferase: NAMPT (102885557).
- Nicotinamide-beta-riboside <=> Nicotinamide D-ribonucleotide. ATP + Nicotinamide-beta-riboside <=> ADP + Nicotinamide D-ribonucleotide (R02324, EC 2.7.1.22). Catalysed by nicotinamide/nicotinate riboside kinase: NMRK2, NMRK1.
- Bilirubin <=> Bilirubin beta-diglucuronide. 2 UDP-glucuronate + Bilirubin <=> 2 UDP + Bilirubin beta-diglucuronide (R02389, EC 2.4.1.17). Catalysed by glucuronosyltransferase: 102877913, 102878162, 102884969, 102885711, 102898696.
- Bilirubin <=> Biliverdin. Bilirubin + NAD+ <=> Biliverdin + NADH + H+ (R02391, EC 1.3.1.24). Catalysed by biliverdin reductase: BLVRA (102892087); biliverdin reductase / flavin reductase: BLVRB (102879551).
- Bilirubin <=> Biliverdin. Bilirubin + NADP+ <=> Biliverdin + NADPH + H+ (R02393, EC 1.3.1.24). Catalysed by biliverdin reductase: BLVRA; biliverdin reductase / flavin reductase: BLVRB.
- Cysteamine <=> Hypotaurine. Cysteamine + Oxygen <=> Hypotaurine (R02467, EC 1.13.11.19). Catalysed by cysteamine dioxygenase: ADO (102883157).
- Deoxycytidine <=> Deoxyuridine. Deoxycytidine + H2O <=> Deoxyuridine + Ammonia (R02485, EC 3.5.4.5). Catalysed by cytidine deaminase: CDA.
- Deoxyuridine <=> dUMP. ATP + Deoxyuridine <=> ADP + dUMP (R02099, EC 2.7.1.21). Catalysed by thymidine kinase: TK1, TK2.
- Deoxyuridine <=> dUMP. dUMP + H2O <=> Deoxyuridine + Orthophosphate (R02102, EC 3.1.3.5, 3.1.3.89). Catalysed by 5'-nucleotidase: NT5C1B, NT5C, NT5C2, NT5M, NT5C1A; 5'-deoxynucleotidase: HDDC2; 5'-nucleotidase: NT5E.
- Deoxyuridine <=> Uracil. Deoxyuridine + Orthophosphate <=> Uracil + 2-Deoxy-D-ribose 1-phosphate (R02484, EC 2.4.2.3, 2.4.2.4, 2.4.2.1). Catalysed by uridine phosphorylase: UPP2, UPP1; thymidine phosphorylase: TYMP; purine-nucleoside phosphorylase: PNP.
- (R)-Lactaldehyde <=> Methylglyoxal. (R)-Lactaldehyde + NAD+ <=> Methylglyoxal + NADH + H+ (R02527, EC 1.1.1.79). Catalysed by glyoxylate/hydroxypyruvate reductase: GRHPR.
- (R)-S-Lactoylglutathione <=> Methylglyoxal. (R)-S-Lactoylglutathione <=> Glutathione + Methylglyoxal (R02530, EC 4.4.1.5). Catalysed by lactoylglutathione lyase: GLO1 (102889634).
- Prostaglandin F2alpha <=> Prostaglandin E2. Prostaglandin F2alpha + NADP+ <=> Prostaglandin E2 + NADPH + H+ (R02581, EC 1.1.1.184, 1.1.1.189). Catalysed by carbonyl reductase 1: 102891228; carbonyl reductase 3: 102890983.
- Prostaglandin E2 <=> Prostaglandin H2. Prostaglandin H2 <=> Prostaglandin E2 (R02265, EC 5.3.99.3). Catalysed by microsomal prostaglandin-E synthase 2: PTGES2 (102883675); microsomal prostaglandin-E synthase 1: PTGES (102893846), 102894112; cytosolic prostaglandin-E synthase: PTGES3 (102882880).
- N-Trimethyl-2-aminoethylphosphonate <=> CMP-N-trimethyl-2-aminoethylphosphonate. CTP + N-Trimethyl-2-aminoethylphosphonate <=> Diphosphate + CMP-N-trimethyl-2-aminoethylphosphonate (R02590, EC 2.7.7.15). Catalysed by choline-phosphate cytidylyltransferase: PCYT1A, PCYT1B.
- CMP-N-trimethyl-2-aminoethylphosphonate <=> Diacylglyceryl-N-trimethyl-2-aminoethylphosphonate. CMP-N-trimethyl-2-aminoethylphosphonate + 1,2-Diacyl-sn-glycerol <=> CMP + Diacylglyceryl-N-trimethyl-2-aminoethylphosphonate (R04922, EC 2.7.8.2). Catalysed by diacylglycerol cholinephosphotransferase: CHPT1; choline/ethanolamine phosphotransferase: CEPT1.
- beta-D-Fructose 2,6-bisphosphate <=> beta-D-Fructose 6-phosphate. beta-D-Fructose 2,6-bisphosphate + H2O <=> beta-D-Fructose 6-phosphate + Orthophosphate (R02731, EC 3.1.3.46). Catalysed by 6-phosphofructo-2-kinase / fructose-2,6-biphosphatase 3: PFKFB3 (102892155); fructose-2,6-bisphosphatase: TIGAR (102892394).
- beta-D-Fructose 6-phosphate <=> alpha-D-Glucose 6-phosphate. alpha-D-Glucose 6-phosphate <=> beta-D-Fructose 6-phosphate (R02740, EC 5.3.1.9). Catalysed by glucose-6-phosphate isomerase: GPI.
- 2-Deoxy-D-ribose 1-phosphate <=> 2-Deoxy-D-ribose 5-phosphate (R02749, EC 5.4.2.7). Catalysed by phosphoglucomutase / phosphopentomutase: PGM2.
- 2-Deoxy-D-ribose 5-phosphate <=> D-Glyceraldehyde 3-phosphate. 2-Deoxy-D-ribose 5-phosphate <=> D-Glyceraldehyde 3-phosphate + Acetaldehyde (R01066, EC 4.1.2.4). Catalysed by deoxyribose-phosphate aldolase: DERA (102887079).
- 2-Deoxy-D-ribose 5-phosphate <=> Deoxyribose. 2-Deoxy-D-ribose 5-phosphate + ADP <=> Deoxyribose + ATP (R02750, EC 2.7.1.15). Catalysed by ribokinase: RBKS.
- 3-Oxoacyl-[acyl-carrier protein] <=> (3R)-3-Hydroxyacyl-[acyl-carrier protein]. (3R)-3-Hydroxyacyl-[acyl-carrier protein] + NADP+ <=> 3-Oxoacyl-[acyl-carrier protein] + NADPH + H+ (R02767, EC 1.1.1.-). Catalysed by carbonyl reductase 4 / 3-oxoacyl-[acyl-carrier protein] reductase beta subunit: CBR4.
- (3R)-3-Hydroxyacyl-[acyl-carrier protein] <=> trans-2,3-Dehydroacyl-[acyl-carrier protein]. (3R)-3-Hydroxyacyl-[acyl-carrier protein] <=> trans-2,3-Dehydroacyl-[acyl-carrier protein] + H2O (R10208, EC 4.2.1.-). Catalysed by 3-hydroxyacyl-thioester dehydratase, animal type: HTD2.
- P1,P4-Bis(5'-xanthosyl) tetraphosphate <=> XTP. P1,P4-Bis(5'-xanthosyl) tetraphosphate + H2O <=> XTP + Xanthosine 5'-phosphate (R02805, EC 3.6.1.17). Catalysed by bis(5'-nucleosidyl)-tetraphosphatase: NUDT2.
- XTP <=> Xanthosine 5'-phosphate. XTP + H2O <=> Xanthosine 5'-phosphate + Diphosphate (R02720, EC 3.6.1.66). Catalysed by XTP/dITP diphosphohydrolase: ITPA.
- 21-Deoxycortisol <=> Cortisol. 21-Deoxycortisol + [Reduced NADPH---hemoprotein reductase] + Oxygen <=> Cortisol + [Oxidized NADPH---hemoprotein reductase] + H2O (R02838, EC 1.14.14.16). Catalysed by steroid 21-monooxygenase: 102898380.
- 5-Hydroxyindoleacetaldehyde <=> Serotonin. Serotonin + H2O + Oxygen <=> 5-Hydroxyindoleacetaldehyde + Ammonia + Hydrogen peroxide (R02908, EC 1.4.3.4). Catalysed by monoamine oxidase: MAOA, MAOB.
- Pantetheine <=> Pantetheine 4'-phosphate. ATP + Pantetheine <=> ADP + Pantetheine 4'-phosphate (R02971, EC 2.7.1.33). Catalysed by type II pantothenate kinase: PANK1, PANK3, 112470959.
- Pantetheine <=> Pantothenate. Pantetheine + H2O <=> Pantothenate + Cysteamine (R02973, EC 3.5.1.92). Catalysed by pantetheine hydrolase: 102881910, 102882154, VNN2 (102894153).
- Leukotriene B4 <=> Leukotriene A4. Leukotriene A4 + H2O <=> Leukotriene B4 (R03057, EC 3.3.2.6). Catalysed by leukotriene-A4 hydrolase: LTA4H (102881389).
- Leukotriene A4 <=> 5(S)-HPETE. 5(S)-HPETE <=> Leukotriene A4 + H2O (R03058, EC 1.13.11.34). Catalysed by arachidonate 5-lipoxygenase: ALOX5 (102898772).
- 5(S)-HPETE <=> Arachidonate. Arachidonate + Oxygen <=> 5(S)-HPETE (R01595, EC 1.13.11.34). Catalysed by arachidonate 5-lipoxygenase: ALOX5.
- 5(S)-HPETE <=> 5(S)-HETE. 2 Glutathione + 5(S)-HPETE <=> Glutathione disulfide + 5(S)-HETE + H2O (R07034, EC 1.11.1.12). Catalysed by phospholipid-hydroperoxide glutathione peroxidase: GPX4.
- Leukotriene C4 <=> Leukotriene A4. Leukotriene A4 + Glutathione <=> Leukotriene C4 (R03059, EC 4.4.1.20). Catalysed by leukotriene-C4 synthase: LTC4S (102882511).
- 3-Mercaptolactate <=> Mercaptopyruvate. 3-Mercaptolactate + NAD+ <=> Mercaptopyruvate + NADH + H+ (R03104, EC 1.1.1.27). Catalysed by L-lactate dehydrogenase: LDHA, 102887989, LDHB, LDHAL6B.
- N-Formyl-L-aspartate <=> L-Aspartate. N-Formyl-L-aspartate + H2O <=> Formate + L-Aspartate (R00526, EC 3.5.1.15). Catalysed by aspartoacylase: ASPA.
- 4-Trimethylammoniobutanal <=> 4-Trimethylammoniobutanoate. 4-Trimethylammoniobutanal + NAD+ + H2O <=> 4-Trimethylammoniobutanoate + NADH + H+ (R03283, EC 1.2.1.3, 1.2.1.47). Catalysed by aldehyde dehydrogenase (NAD+): ALDH2, ALDH16A1, ALDH1B1, ALDH3A2; aldehyde dehydrogenase family 9 member A1: ALDH9A1; aldehyde dehydrogenase family 7 member A1: ALDH7A1.
- 4-Trimethylammoniobutanoate <=> Carnitine. 4-Trimethylammoniobutanoate + 2-Oxoglutarate + Oxygen <=> Carnitine + Succinate + CO2 (R02397, EC 1.14.11.1). Catalysed by gamma-butyrobetaine dioxygenase: BBOX1 (102894724).
- D-myo-Inositol 1,3-bisphosphate <=> Inositol 1-phosphate. D-myo-Inositol 1,3-bisphosphate + H2O <=> Inositol 1-phosphate + Orthophosphate (R03330, EC 3.1.3.64). Catalysed by myotubularin: MTM1.
- Protein lysine <=> Procollagen 5-hydroxy-L-lysine. Protein lysine + 2-Oxoglutarate + Oxygen <=> Procollagen 5-hydroxy-L-lysine + Succinate + CO2 (R03376, EC 1.14.11.4). Catalysed by procollagen-lysine,2-oxoglutarate 5-dioxygenase 1: PLOD1 (102881554); procollagen-lysine,2-oxoglutarate 5-dioxygenase 2: PLOD2 (102893099); lysyl hydroxylase/galactosyltransferase/glucosyltransferase: PLOD3 (102879015).
- Procollagen 5-hydroxy-L-lysine <=> 5-(D-Galactosyloxy)-L-lysine-procollagen. UDP-alpha-D-galactose + Procollagen 5-hydroxy-L-lysine <=> UDP + 5-(D-Galactosyloxy)-L-lysine-procollagen (R03380, EC 2.4.1.50). Catalysed by collagen beta-1,O-galactosyltransferase: COLGALT2 (102890053), COLGALT1 (102897385); lysyl hydroxylase/galactosyltransferase/glucosyltransferase: PLOD3.
- L-Hydroxylysine <=> 5-Phosphooxy-L-lysine. GTP + L-Hydroxylysine <=> GDP + 5-Phosphooxy-L-lysine (R03378, EC 2.7.1.81). Catalysed by hydroxylysine kinase: HYKK (102877942).
- 5-Phosphooxy-L-lysine <=> L-2-Aminoadipate 6-semialdehyde. 5-Phosphooxy-L-lysine + H2O <=> L-2-Aminoadipate 6-semialdehyde + Ammonia + Orthophosphate (R10270, EC 4.2.3.134). Catalysed by 5-phosphonooxy-L-lysine phospho-lyase: PHYKPL (102886040).
- 1-(1-Alkenyl)-sn-glycero-3-phosphoethanolamine <=> sn-Glycero-3-phosphoethanolamine. 1-(1-Alkenyl)-sn-glycero-3-phosphoethanolamine + H2O <=> Aldehyde + sn-Glycero-3-phosphoethanolamine (R03415, EC 3.3.2.2). Catalysed by alkenylglycerophosphocholine hydrolase: TMEM86B (102878082), TMEM86A (102889130).
- N6,N6,N6-Trimethyl-L-lysine <=> (3S)-3-Hydroxy-N6,N6,N6-trimethyl-L-lysine. N6,N6,N6-Trimethyl-L-lysine + 2-Oxoglutarate + Oxygen <=> (3S)-3-Hydroxy-N6,N6,N6-trimethyl-L-lysine + Succinate + CO2 (R03451, EC 1.14.11.8). Catalysed by trimethyllysine dioxygenase: TMLHE (102877948).
- 1D-myo-Inositol 3,4,5,6-tetrakisphosphate <=> 1D-myo-Inositol 1,3,4,5,6-pentakisphosphate. ATP + 1D-myo-Inositol 3,4,5,6-tetrakisphosphate <=> ADP + 1D-myo-Inositol 1,3,4,5,6-pentakisphosphate (R03479, EC 2.7.1.134). Catalysed by inositol-1,3,4-trisphosphate 5/6-kinase / inositol-tetrakisphosphate 1-kinase: ITPK1.
- Phylloquinone <=> Vitamin K1 epoxide. Phylloquinone + Oxidized dithiothreitol + H2O <=> Vitamin K1 epoxide + Dithiothreitol (R03511, EC 1.17.4.4). Catalysed by vitamin-K-epoxide reductase (warfarin-sensitive): VKORC1L1 (102880782), VKORC1 (102886750).
- Vitamin K1 epoxide <=> Phylloquinol. Gla protein + Vitamin K1 epoxide + H2O <=> Gla protein precursor + Phylloquinol + CO2 + Oxygen (R05144, EC 4.1.1.90). Catalysed by vitamin K-dependent gamma-carboxylase: GGCX (102898204).
- 2-Hydroxyglutarate <=> 2-Oxoglutarate. 2-Hydroxyglutarate + FAD <=> 2-Oxoglutarate + FADH2 (R03534, EC 1.1.99.2). Catalysed by 2-hydroxyglutarate dehydrogenase: L2HGDH (102889350).
- Carbamate <=> Carbamoyl phosphate. ATP + Carbamate <=> ADP + Carbamoyl phosphate (R01395, EC 6.3.5.5). Catalysed by carbamoyl-phosphate synthase / aspartate carbamoyltransferase / dihydroorotase: CAD.
- L-Selenocysteine <=> L-Alanine + Hydrogen selenide. L-Selenocysteine + Reduced acceptor <=> Hydrogen selenide + L-Alanine + Acceptor (R03599, EC 4.4.1.16). Catalysed by selenocysteine lyase: SCLY (102895737).
- Hydrogen selenide <=> Selenophosphoric acid. ATP + Hydrogen selenide + H2O <=> AMP + Selenophosphoric acid + Orthophosphate (R03595, EC 2.7.9.3). Catalysed by selenide, water dikinase: SEPHS2 (102879169), SEPHS1 (102897255).
- Selenophosphoric acid <=> L-Selenocysteinyl-tRNA(Sec). O-Phosphoseryl-tRNA(Sec) + Selenophosphoric acid + H2O <=> L-Selenocysteinyl-tRNA(Sec) + 2 Orthophosphate (R08224, EC 2.9.1.2). Catalysed by O-phospho-L-seryl-tRNASec:L-selenocysteinyl-tRNA synthase: SEPSECS (102878761).
- (9Z,11E)-(13S)-13-Hydroperoxyoctadeca-9,11-dienoic acid <=> Linoleate. Linoleate + Oxygen <=> (9Z,11E)-(13S)-13-Hydroperoxyoctadeca-9,11-dienoic acid (R03626, EC 1.13.11.33). Catalysed by arachidonate 15-lipoxygenase: ALOX15 (102896986).
- Linoleate <=> Phosphatidylcholine. Phosphatidylcholine + H2O <=> 1-Acyl-sn-glycero-3-phosphocholine + Linoleate (R07064, EC 3.1.1.4). Catalysed by secretory phospholipase A2: PLA2G12B, PLA2G2C, PLA2G2F, PLA2G2A, PLA2G12A, 102891928, PLA2G1B, PLA2G2D, PLA2G5, PLA2G2E, PLA2G3; phospholipase B1, membrane-associated: PLB1; cytosolic phospholipase A2: PLA2G4F, PLA2G4E, PLA2G4A, PLA2G4D, 102888274; calcium-independent phospholipase A2: PLA2G6; HRAS-like suppressor 3: 102884995.
- Glutaminyl-tRNA <=> L-Glutamine. ATP + L-Glutamine + tRNA(Gln) <=> AMP + Diphosphate + Glutaminyl-tRNA (R03652, EC 6.1.1.18). Catalysed by glutaminyl-tRNA synthetase: QARS1 (102887740).
- L-Dopachrome <=> 5,6-Dihydroxyindole-2-carboxylate (R03673, EC 5.3.3.12). Catalysed by dopachrome tautomerase: DCT (102883222).
- 5,6-Dihydroxyindole-2-carboxylate <=> 5,6-Indolequinone-2-carboxylic acid. 2 5,6-Dihydroxyindole-2-carboxylate + Oxygen <=> 2 5,6-Indolequinone-2-carboxylic acid + 2 H2O (R08965, EC 1.14.18.-). Catalysed by tyrosinase-related protein 1: TYRP1 (102897782).
- 5,6-Dihydroxyindole <=> Indole-5,6-quinone. 2 5,6-Dihydroxyindole + Oxygen <=> 2 Indole-5,6-quinone + 2 H2O (R04884, EC 1.14.18.1). Catalysed by tyrosinase: TYR.
- 2-Dehydro-3-deoxy-L-fuconate <=> L-Fuconate. L-Fuconate <=> 2-Dehydro-3-deoxy-L-fuconate + H2O (R03688, EC 4.2.1.68). Catalysed by L-fuconate dehydratase: ENOSF1 (102882580).
- Aminoacetone <=> Methylglyoxal. Aminoacetone + H2O + Oxygen <=> Methylglyoxal + Ammonia + Hydrogen peroxide (R02529, EC 1.4.3.21, 1.4.3.4). Catalysed by monoamine oxidase: MAOA, MAOB; primary-amine oxidase: 102897640, 102898390, AOC2.
- Linoleoyl-CoA <=> gamma-Linolenoyl-CoA. Linoleoyl-CoA + 2 Ferrocytochrome b5 + Oxygen + 2 H+ <=> gamma-Linolenoyl-CoA + 2 Ferricytochrome b5 + 2 H2O (R03814, EC 1.14.19.3). Catalysed by acyl-CoA 6-desaturase (Delta-6 desaturase): FADS2 (102894063).
- Phylloquinone <=> Phylloquinol. Phylloquinone + NADH + H+ <=> Phylloquinol + NAD+ (R03816, EC 1.6.5.2). Catalysed by NAD(P)H dehydrogenase (quinone): NQO1.
- Tryparedoxin <=> Tryparedoxin disulfide. 2'-Deoxyribonucleoside diphosphate + Tryparedoxin disulfide + H2O <=> Ribonucleoside diphosphate + Tryparedoxin (R08363, EC 1.17.4.1). Catalysed by ribonucleoside-diphosphate reductase subunit M1: RRM1; ribonucleoside-diphosphate reductase subunit M2: RRM2B, 102895581, RRM2.
- Protein lysine <=> Protein N6-methyl-L-lysine. Protein lysine + S-Adenosyl-L-methionine <=> Protein N6-methyl-L-lysine + S-Adenosyl-L-homocysteine (R03875, EC 2.1.1.354, 2.1.1.355, 2.1.1.356, 2.1.1.357, 2.1.1.359, 2.1.1.360, 2.1.1.361, 2.1.1.364, 2.1.1.367, 2.1.1.370, 2.1.1.371, 2.1.1.60). Catalysed by [histone H3]-lysine9 N-methyltransferase (ecotropic virus integration site 1 protein): MECOM (102878481); [histone H3]-lysine4 N-trimethyltransferase ASH1L: ASH1L (102888124); [histone H3]-lysine4 N-trimethyltransferase MLL2: KMT2D (102888593); [histone H3]-lysine4 N-trimethyltransferase MLL3: KMT2C (102897550); [histone H3]-lysine4 N-trimethyltransferase MLL5: KMT2E (102888384); [histone H3]-lysine9 N-trimethyltransferase SUV39H: SUV39H1 (102894853), SUV39H2 (102898400); [histone H3]-lysine9 N-trimethyltransferase EHMT: EHMT2 (102879374), EHMT1 (102893102); [histone H3]-lysine4 N-trimethyltransferase SETD1: SETD1B (102879153), SETD1A (102884674); [histone H3]-lysine36 N-trimethyltransferase: SETD2 (102884085); [histone H3]-lysine36 N-dimethyltransferase NSD2: NSD2 (102877851); [histone H3]-lysine4 N-dimethyltransferase / [histone H3]-lysine27 N-dimethyltransferase: NSD3 (102879344); [histone H3]-lysine4/36 N-trimethyltransferase SMYD: SMYD1 (102880671), SMYD2 (102883630), SMYD3 (102887843); [histone H3]-lysine79 N-trimethyltransferase: DOT1L (102893368); [histone H4]-lysine20 N-methyltransferase SETD8: KMT5A (102897510); [histone H3]-lysine27 N-trimethyltransferase EZH2: EZH2 (102886689); [histone H3]-lysine4 N-methyltransferase: SETD7 (102890289); [histone H3]-lysine9 N-trimethyltransferase PRDM2: PRDM2 (102879589); [histone H3]-lysine36 N-dimethyltransferase SETMAR: 102895479; [histone H3]-lysine4 N-trimethyltransferase MLL4: KMT2B (102881431); [histone H3]-lysine36 N-dimethyltransferase NSD1: NSD1 (102879695); [histone H3]-lysine27 N-trimethyltransferase EZH1: EZH1 (102879627); calmodulin-lysine N-methyltransferase: CAMKMT (102895137); [histone H4]-lysine20 N-methyltransferase PRDM6: PRDM6 (102889990); [histone H3]-lysine4 N-trimethyltransferase PRDM7/9: PRDM7 (102878419), PRDM9 (102889824); [histone H3]-lysine9 N-methyltransferase: PRDM16 (102890420).
- Protein N6-methyl-L-lysine <=> Protein N6,N6-dimethyl-L-lysine. S-Adenosyl-L-methionine + Protein N6-methyl-L-lysine <=> S-Adenosyl-L-homocysteine + Protein N6,N6-dimethyl-L-lysine (R04866, EC 2.1.1.354, 2.1.1.355, 2.1.1.356, 2.1.1.357, 2.1.1.359, 2.1.1.360, 2.1.1.362, 2.1.1.370, 2.1.1.371, 2.1.1.60). Catalysed by [histone H3]-lysine4 N-trimethyltransferase ASH1L: ASH1L; [histone H3]-lysine4 N-trimethyltransferase MLL2: KMT2D; [histone H3]-lysine4 N-trimethyltransferase MLL3: KMT2C; [histone H3]-lysine4 N-trimethyltransferase MLL5: KMT2E; [histone H3]-lysine9 N-trimethyltransferase SUV39H: SUV39H1, SUV39H2; [histone H3]-lysine9 N-trimethyltransferase EHMT: EHMT2, EHMT1; [histone H3]-lysine4 N-trimethyltransferase SETD1: SETD1B, SETD1A; [histone H3]-lysine36 N-trimethyltransferase: SETD2; [histone H3]-lysine36 N-dimethyltransferase NSD2: NSD2; [histone H3]-lysine4 N-dimethyltransferase / [histone H3]-lysine27 N-dimethyltransferase: NSD3; [histone H3]-lysine4/36 N-trimethyltransferase SMYD: SMYD1, SMYD2, SMYD3; [histone H3]-lysine79 N-trimethyltransferase: DOT1L; [histone H4]-N-methyl-L-lysine20 N-methyltransferase: KMT5B (102887326), KMT5C (102887846); [histone H3]-lysine27 N-trimethyltransferase EZH2: EZH2; [histone H3]-lysine9 N-trimethyltransferase PRDM2: PRDM2; [histone H3]-lysine36 N-dimethyltransferase SETMAR: 102895479; [histone H3]-lysine4 N-trimethyltransferase MLL4: KMT2B; [histone H3]-lysine36 N-dimethyltransferase NSD1: NSD1; [histone H3]-lysine27 N-trimethyltransferase EZH1: EZH1; calmodulin-lysine N-methyltransferase: CAMKMT; [histone H3]-lysine4 N-trimethyltransferase PRDM7/9: PRDM7, PRDM9.
- Protein N6,N6-dimethyl-L-lysine <=> Protein N6,N6,N6-trimethyl-L-lysine. S-Adenosyl-L-methionine + Protein N6,N6-dimethyl-L-lysine <=> S-Adenosyl-L-homocysteine + Protein N6,N6,N6-trimethyl-L-lysine (R04867, EC 2.1.1.354, 2.1.1.355, 2.1.1.356, 2.1.1.359, 2.1.1.360, 2.1.1.60). Catalysed by [histone H3]-lysine4 N-trimethyltransferase ASH1L: ASH1L; [histone H3]-lysine4 N-trimethyltransferase MLL2: KMT2D; [histone H3]-lysine4 N-trimethyltransferase MLL3: KMT2C; [histone H3]-lysine4 N-trimethyltransferase MLL5: KMT2E; [histone H3]-lysine9 N-trimethyltransferase SUV39H: SUV39H1, SUV39H2; [histone H3]-lysine9 N-trimethyltransferase EHMT: EHMT2, EHMT1; [histone H3]-lysine4 N-trimethyltransferase SETD1: SETD1B, SETD1A; [histone H3]-lysine36 N-trimethyltransferase: SETD2; [histone H3]-lysine36 N-dimethyltransferase NSD2: NSD2; [histone H3]-lysine4 N-dimethyltransferase / [histone H3]-lysine27 N-dimethyltransferase: NSD3; [histone H3]-lysine4/36 N-trimethyltransferase SMYD: SMYD1, SMYD2, SMYD3; [histone H3]-lysine79 N-trimethyltransferase: DOT1L; [histone H3]-lysine27 N-trimethyltransferase EZH2: EZH2; [histone H3]-lysine9 N-trimethyltransferase PRDM2: PRDM2; [histone H3]-lysine4 N-trimethyltransferase MLL4: KMT2B; [histone H3]-lysine36 N-dimethyltransferase NSD1: NSD1; [histone H3]-lysine27 N-trimethyltransferase EZH1: EZH1; calmodulin-lysine N-methyltransferase: CAMKMT; [histone H3]-lysine4 N-trimethyltransferase PRDM7/9: PRDM7, PRDM9.
- Glutaminyl-tRNA <=> L-Glutamyl-tRNA(Gln). Glutaminyl-tRNA + L-Glutamate + Orthophosphate + ADP <=> L-Glutamyl-tRNA(Gln) + L-Glutamine + ATP + H2O (R03905, EC 6.3.5.7). Catalysed by aspartyl-tRNA(Asn)/glutamyl-tRNA(Gln) amidotransferase subunit A: QRSL1 (102880316); aspartyl-tRNA(Asn)/glutamyl-tRNA(Gln) amidotransferase subunit B: GATB (102895056); aspartyl-tRNA(Asn)/glutamyl-tRNA(Gln) amidotransferase subunit C: GATC (102889062).
- Chondroitin <=> Dermatan (R04104, EC 5.1.3.19). Catalysed by chondroitin-glucuronate 5-epimerase: DSEL (102878152), DSE (102880482).
- 3-Hydroxyisovaleryl-CoA <=> 3-Methylcrotonyl-CoA. 3-Hydroxyisovaleryl-CoA <=> 3-Methylcrotonyl-CoA + H2O (R04137, EC 4.2.1.17). Catalysed by enoyl-CoA hydratase: ECHS1; enoyl-CoA hydratase / 3-hydroxyacyl-CoA dehydrogenase / 3,2-trans-enoyl-CoA isomerase: EHHADH; enoyl-CoA hydratase / long-chain 3-hydroxyacyl-CoA dehydrogenase: HADHA.
- 2-Acyl-1-alkyl-sn-glycero-3-phosphate <=> 1-Alkyl-2-acylglycerol. 2-Acyl-1-alkyl-sn-glycero-3-phosphate + H2O <=> 1-Alkyl-2-acylglycerol + Orthophosphate (R04162, EC 3.1.3.4). Catalysed by phospholipid phosphatase: PLPP1, PLPP3, PLPP2.
- Globoside <=> alpha-D-Galactosyl-(1->4)-beta-D-galactosyl-(1->4)-beta-D-glucosyl-(1<->1)-ceramide. alpha-D-Galactosyl-(1->4)-beta-D-galactosyl-(1->4)-beta-D-glucosyl-(1<->1)-ceramide + N-Acetyl-D-galactosamine <=> Globoside + H2O (R04184, EC 3.2.1.52). Catalysed by hexosaminidase: HEXB, HEXA.
- alpha-D-Galactosyl-(1->4)-beta-D-galactosyl-(1->4)-beta-D-glucosyl-(1<->1)-ceramide <=> Lactosylceramide. alpha-D-Galactosyl-(1->4)-beta-D-galactosyl-(1->4)-beta-D-glucosyl-(1<->1)-ceramide + H2O <=> D-Galactose + Lactosylceramide (R03618, EC 3.2.1.22). Catalysed by alpha-galactosidase: GLA.
- (2S,3S)-3-Hydroxy-2-methylbutanoyl-CoA <=> 2-Methylacetoacetyl-CoA. (2S,3S)-3-Hydroxy-2-methylbutanoyl-CoA + NAD+ <=> 2-Methylacetoacetyl-CoA + NADH + H+ (R04203, EC 1.1.1.178, 1.1.1.35). Catalysed by 3-hydroxyacyl-CoA dehydrogenase: HADH; enoyl-CoA hydratase / 3-hydroxyacyl-CoA dehydrogenase / 3,2-trans-enoyl-CoA isomerase: EHHADH; 3-hydroxyacyl-CoA dehydrogenase / 3-hydroxy-2-methylbutyryl-CoA dehydrogenase: HSD17B10 (102882756).
- (2S,3S)-3-Hydroxy-2-methylbutanoyl-CoA <=> 2-Methylbut-2-enoyl-CoA. (2S,3S)-3-Hydroxy-2-methylbutanoyl-CoA <=> 2-Methylbut-2-enoyl-CoA + H2O (R04204, EC 4.2.1.17). Catalysed by enoyl-CoA hydratase: ECHS1; enoyl-CoA hydratase / 3-hydroxyacyl-CoA dehydrogenase / 3,2-trans-enoyl-CoA isomerase: EHHADH; enoyl-CoA hydratase / long-chain 3-hydroxyacyl-CoA dehydrogenase: HADHA.
- 2-Methylbut-2-enoyl-CoA <=> (S)-2-Methylbutanoyl-CoA. (S)-2-Methylbutanoyl-CoA + Acceptor <=> 2-Methylbut-2-enoyl-CoA + Reduced acceptor (R03172, EC 1.3.8.1, 1.3.8.5, 1.3.8.7). Catalysed by butyryl-CoA dehydrogenase: ACADS; acyl-CoA dehydrogenase: ACADM; short-chain 2-methylacyl-CoA dehydrogenase: ACADSB.
- 2-Aminoethylphosphonate <=> CMP-2-aminoethylphosphonate. CTP + 2-Aminoethylphosphonate <=> Diphosphate + CMP-2-aminoethylphosphonate (R04247, EC 2.7.7.14). Catalysed by ethanolamine-phosphate cytidylyltransferase: PCYT2.
- CMP-2-aminoethylphosphonate <=> Diacylglyceryl-2-aminoethylphosphonate. CMP-2-aminoethylphosphonate + 1,2-Diacyl-sn-glycerol <=> CMP + Diacylglyceryl-2-aminoethylphosphonate (R04920, EC 2.7.8.1). Catalysed by ethanolaminephosphotransferase: SELENOI; choline/ethanolamine phosphotransferase: CEPT1.
- trans-3-Hydroxy-L-proline <=> 1-Pyrroline-2-carboxylate. trans-3-Hydroxy-L-proline <=> 1-Pyrroline-2-carboxylate + H2O (R04374, EC 4.2.1.77). Catalysed by trans-L-3-hydroxyproline dehydratase: L3HYPDH (102892379).
- 1-(1-Alkenyl)-sn-glycero-3-phosphoethanolamine <=> O-1-Alk-1-enyl-2-acyl-sn-glycero-3-phosphoethanolamine. Acyl-CoA + 1-(1-Alkenyl)-sn-glycero-3-phosphoethanolamine <=> CoA + O-1-Alk-1-enyl-2-acyl-sn-glycero-3-phosphoethanolamine (R04413, EC 2.3.1.121). Catalysed by lysophospholipid acyltransferase: LPCAT4.
- O-1-Alk-1-enyl-2-acyl-sn-glycero-3-phosphoethanolamine <=> 1-Alkyl-2-acylglycerophosphoethanolamine. 1-Alkyl-2-acylglycerophosphoethanolamine + 2 Ferrocytochrome b5 + Oxygen + 2 H+ <=> O-1-Alk-1-enyl-2-acyl-sn-glycero-3-phosphoethanolamine + 2 Ferricytochrome b5 + 2 H2O (R04571, EC 1.14.19.77). Catalysed by plasmanylethanolamine desaturase: 102896379.
- O-1-Alk-1-enyl-2-acyl-sn-glycero-3-phosphoethanolamine <=> 1-Alkenyl-2-acylglycerol. O-1-Alk-1-enyl-2-acyl-sn-glycero-3-phosphoethanolamine + CMP <=> 1-Alkenyl-2-acylglycerol + CDP-ethanolamine (R07384, EC 2.7.8.1). Catalysed by ethanolaminephosphotransferase: SELENOI; choline/ethanolamine phosphotransferase: CEPT1.
- O-1-Alk-1-enyl-2-acyl-sn-glycero-3-phosphoethanolamine <=> 2-Acyl-1-(1-alkenyl)-sn-glycero-3-phosphate. O-1-Alk-1-enyl-2-acyl-sn-glycero-3-phosphoethanolamine + H2O <=> 2-Acyl-1-(1-alkenyl)-sn-glycero-3-phosphate + Ethanolamine (R07385, EC 3.1.4.4). Catalysed by phospholipase D1/2: PLD1, PLD2; phospholipase D3/4: PLD4, PLD3.
- Phosphatidylinositol-3,4,5-trisphosphate <=> 1-Phosphatidyl-D-myo-inositol 4,5-bisphosphate. Phosphatidylinositol-3,4,5-trisphosphate + H2O <=> 1-Phosphatidyl-D-myo-inositol 4,5-bisphosphate + Orthophosphate (R04513, EC 3.1.3.67). Catalysed by phosphatidylinositol-3,4,5-trisphosphate 3-phosphatase and dual-specificity protein phosphatase PTEN: PTEN.
- Phosphatidylinositol-3,4,5-trisphosphate <=> 1-Phosphatidyl-D-myo-inositol 4,5-bisphosphate. ATP + 1-Phosphatidyl-D-myo-inositol 4,5-bisphosphate <=> ADP + Phosphatidylinositol-3,4,5-trisphosphate (R04545, EC 2.7.1.153). Catalysed by phosphatidylinositol-4,5-bisphosphate 3-kinase catalytic subunit alpha/beta/delta: PIK3CB (102880320), PIK3CA (102889227), PIK3CD (102889576); phosphatidylinositol-4,5-bisphosphate 3-kinase catalytic subunit gamma: PIK3CG (102884972).
- D-Galactosyl-N-acetyl-D-galactosaminyl-(N-acetylneuraminyl)-D-galactosyl-D-glucosylceramide <=> N-Acetyl-D-galactosaminyl-(N-acetylneuraminyl)-D-galactosyl-D-glucosylceramide. D-Galactosyl-N-acetyl-D-galactosaminyl-(N-acetylneuraminyl)-D-galactosyl-D-glucosylceramide + H2O <=> N-Acetyl-D-galactosaminyl-(N-acetylneuraminyl)-D-galactosyl-D-glucosylceramide + D-Galactose (R04633, EC 3.2.1.23). Catalysed by beta-galactosidase: GLB1.
- N-Acetyl-D-galactosaminyl-(N-acetylneuraminyl)-D-galactosyl-D-glucosylceramide <=> GM3. N-Acetyl-D-galactosaminyl-(N-acetylneuraminyl)-D-galactosyl-D-glucosylceramide + H2O <=> GM3 + N-Acetyl-D-galactosamine (R04586, EC 3.2.1.52). Catalysed by hexosaminidase: HEXB, HEXA.
- GM3 <=> Lactosylceramide. Lactosylceramide + N-Acetylneuraminate <=> GM3 + H2O (R03491, EC 3.2.1.18). Catalysed by sialidase-1: NEU1; sialidase-2/3/4: NEU3, NEU2, NEU4.
- 17alpha,21-Dihydroxy-5beta-pregnane-3,11,20-trione <=> Cortisone. 17alpha,21-Dihydroxy-5beta-pregnane-3,11,20-trione + NADP+ <=> Cortisone + NADPH + H+ (R02893, EC 1.3.1.3). Catalysed by 3-oxo-5-beta-steroid 4-dehydrogenase: AKR1D1.
- Dihydrocortisol <=> Cortisol. Dihydrocortisol + NADP+ <=> Cortisol + NADPH + H+ (R02841, EC 1.3.1.3). Catalysed by 3-oxo-5-beta-steroid 4-dehydrogenase: AKR1D1.
- 21-Deoxycortisol <=> 11beta-Hydroxyprogesterone. 21-Deoxycortisol + [Oxidized NADPH---hemoprotein reductase] + H2O <=> 11beta-Hydroxyprogesterone + [Reduced NADPH---hemoprotein reductase] + Oxygen (R04852, EC 1.14.14.19). Catalysed by steroid 17alpha-monooxygenase / 17alpha-hydroxyprogesterone deacetylase: 102884618.
- 5-Hydroxyindoleacetaldehyde <=> 5-Hydroxyindoleacetate. 5-Hydroxyindoleacetaldehyde + NAD+ + H2O <=> 5-Hydroxyindoleacetate + H+ + NADH (R04903, EC 1.2.1.3). Catalysed by aldehyde dehydrogenase (NAD+): ALDH2, ALDH16A1, ALDH1B1, ALDH3A2; aldehyde dehydrogenase family 9 member A1: ALDH9A1; aldehyde dehydrogenase family 7 member A1: ALDH7A1.
- 5-Hydroxyindoleacetaldehyde <=> 5-Hydroxyindoleacetate. 5-Hydroxyindoleacetaldehyde + Oxygen + H2O <=> 5-Hydroxyindoleacetate + Hydrogen peroxide (R04904, EC 1.2.3.1). Catalysed by aldehyde oxidase: 102879869, 102895358.
- 5-Hydroxykynurenamine <=> 4,6-Dihydroxyquinoline. 5-Hydroxykynurenamine + H2O + Oxygen <=> 4,6-Dihydroxyquinoline + Ammonia + Hydrogen peroxide + H2O (R04908, EC 1.4.3.4). Catalysed by monoamine oxidase: MAOA, MAOB.
- 5-Hydroxykynurenamine <=> 5-Hydroxykynurenine. 5-Hydroxykynurenamine + CO2 <=> 5-Hydroxykynurenine (R04909, EC 4.1.1.28). Catalysed by aromatic-L-amino-acid/L-tryptophan decarboxylase: DDC.
- Se-Methyl-L-selenocysteine <=> Methaneselenol. Se-Methyl-L-selenocysteine + H2O <=> Pyruvate + Ammonia + Methaneselenol (R09366, EC 4.4.1.1, 4.4.1.13). Catalysed by kynurenine---oxoglutarate transaminase / cysteine-S-conjugate beta-lyase / glutamine---phenylpyruvate transaminase: KYAT3, KYAT1; cystathionine gamma-lyase: CTH.
- L-Selenocystathionine <=> Selenohomocysteine. L-Selenocystathionine + H2O <=> Selenohomocysteine + Ammonia + Pyruvate (R04941, EC 4.4.1.13). Catalysed by kynurenine---oxoglutarate transaminase / cysteine-S-conjugate beta-lyase / glutamine---phenylpyruvate transaminase: KYAT3, KYAT1.
- Selenohomocysteine <=> L-Selenomethionine. Selenohomocysteine + 5-Methyltetrahydropteroyltri-L-glutamate <=> L-Selenomethionine + Tetrahydropteroyltri-L-glutamate (R09365, EC 2.1.1.13). Catalysed by 5-methyltetrahydrofolate--homocysteine methyltransferase: MTR.
- L-Selenomethionine <=> Methaneselenol. L-Selenomethionine + H2O <=> Methaneselenol + Ammonia + 2-Oxobutanoate (R04770, EC 4.4.1.1). Catalysed by cystathionine gamma-lyase: CTH.
- L-Selenomethionine <=> Selenomethionyl-tRNA(Met). ATP + L-Selenomethionine + tRNA(Met) <=> AMP + Diphosphate + Selenomethionyl-tRNA(Met) (R04773, EC 6.1.1.10). Catalysed by methionyl-tRNA synthetase: MARS1 (102890306), MARS2 (102892383).
